A KEGG organism pathway
Organism: Xanthomonas citri pv. citri NT17 (Prokaryotes > Bacteria > other Gammaproteobacteria > Xanthomonas)
The steps and any description are KEGG's general ones. This genome's genes are matched to them by orthology.

[Reactions]
- Urea => Urea-1-carboxylate. ATP + Urea + HCO3- <=> ADP + Orthophosphate + Urea-1-carboxylate (R00774, EC 6.3.4.6). Catalysed by urea/guanidine carboxylase: J169_04507.
- Urea-1-carboxylate => CO2. Urea-1-carboxylate + H2O <=> 2 CO2 + 2 Ammonia (R00005, EC 3.5.1.54). Catalysed by allophanate hydrolase: J169_04508.
- ATP + Guanidine + HCO3- <=> ADP + Orthophosphate + Carboxyguanidine (R13626, EC 6.3.4.26). Catalysed by urea/guanidine carboxylase: J169_04507.

Name of this pathway: Atrazine degradation - Xanthomonas citri pv. citri NT17
KEGG pathway xcn00791
Class: Metabolism > Xenobiotics biodegradation and metabolism
